A KEGG organism pathway
Organism: Ralstonia solanacearum UY031 (Prokaryotes > Bacteria > Betaproteobacteria > Ralstonia)
The steps and any description are KEGG's general ones. This genome's genes are matched to them by orthology.
Only part of this genome's gene assignments is listed here.

## Reaction sequence 1 (genes listed for only part of it)
1) Pyruvate => (S)-2-Acetolactate. (S)-2-Acetolactate + CO2 <=> 2 Pyruvate (R00226, EC 2.2.1.6). Catalysed by acetolactate synthase I/II/III large subunit: ilvG (RSUY_17910), ilvI (RSUY_23850); acetolactate synthase I/III small subunit: ilvH (RSUY_23840).
2) (S)-2-Acetolactate <=> 3-Hydroxy-3-methyl-2-oxobutanoic acid (R05071, EC 1.1.1.86). Catalysed by ketol-acid reductoisomerase: ilvC (RSUY_23830).
3) 3-Hydroxy-3-methyl-2-oxobutanoic acid <=> (R)-2,3-Dihydroxy-3-methylbutanoate. (R)-2,3-Dihydroxy-3-methylbutanoate + NADP+ <=> 3-Hydroxy-3-methyl-2-oxobutanoic acid + NADPH + H+ (R04440, EC 1.1.1.86). Catalysed by ketol-acid reductoisomerase: ilvC.
- Alternative to steps 2-3: (S)-2-Acetolactate => (R)-2,3-Dihydroxy-3-methylbutanoate. (R)-2,3-Dihydroxy-3-methylbutanoate + NADP+ <=> (S)-2-Acetolactate + NADPH + H+ (R04439, EC 1.1.1.86). Catalysed by ketol-acid reductoisomerase: ilvC.
4) (R)-2,3-Dihydroxy-3-methylbutanoate => 3-Methyl-2-oxobutanoic acid. Reaction R04441.
5) 3-Methyl-2-oxobutanoic acid => L-Valine. L-Valine + 2-Oxoglutarate <=> 3-Methyl-2-oxobutanoic acid + L-Glutamate (R01214, EC 2.6.1.42). Catalysed by branched-chain amino acid aminotransferase: ilvE_1 (RSUY_26890), ilvE_2 (RSUY_37100).
6) New starting compound: 2-Oxobutanoate => (S)-2-Aceto-2-hydroxybutanoate. Pyruvate + 2-Oxobutanoate <=> (S)-2-Aceto-2-hydroxybutanoate + CO2 (R08648, EC 2.2.1.6). Catalysed by acetolactate synthase I/II/III large subunit: ilvG, ilvI; acetolactate synthase I/III small subunit: ilvH.
7) (S)-2-Aceto-2-hydroxybutanoate <=> (R)-3-Hydroxy-3-methyl-2-oxopentanoate (R05069, EC 1.1.1.86). Catalysed by ketol-acid reductoisomerase: ilvC.
8) (R)-3-Hydroxy-3-methyl-2-oxopentanoate <=> (R)-2,3-Dihydroxy-3-methylpentanoate. (R)-2,3-Dihydroxy-3-methylpentanoate + NADP+ <=> (R)-3-Hydroxy-3-methyl-2-oxopentanoate + NADPH + H+ (R05068, EC 1.1.1.86). Catalysed by ketol-acid reductoisomerase: ilvC.
9) (R)-2,3-Dihydroxy-3-methylpentanoate => (S)-3-Methyl-2-oxopentanoic acid. Reaction R05070.
10) (S)-3-Methyl-2-oxopentanoic acid => L-Isoleucine. L-Isoleucine + 2-Oxoglutarate <=> (S)-3-Methyl-2-oxopentanoic acid + L-Glutamate (R02199, EC 2.6.1.42). Catalysed by branched-chain amino acid aminotransferase: ilvE_1, ilvE_2.

## Reaction sequence 2 (genes listed for only part of it)
1) 3-Methyl-2-oxobutanoic acid + Acetyl-CoA => alpha-Isopropylmalate. alpha-Isopropylmalate + CoA <=> Acetyl-CoA + 3-Methyl-2-oxobutanoic acid + H2O (R01213, EC 2.3.3.13). Catalysed by 2-isopropylmalate synthase: RSUY_23800, RSUY_34040.
2) alpha-Isopropylmalate <=> (2R,3S)-3-Isopropylmalate. alpha-Isopropylmalate <=> 2-Isopropylmaleate + H2O (R03968, EC 4.2.1.33). Catalysed by 3-isopropylmalate/(R)-2-methylmalate dehydratase small subunit: leuD1 (RSUY_22970). Then: (2R,3S)-3-Isopropylmalate <=> 2-Isopropylmaleate + H2O (R04001, EC 4.2.1.33). Catalysed by 3-isopropylmalate/(R)-2-methylmalate dehydratase small subunit: leuD1.
3) (2R,3S)-3-Isopropylmalate => 4-Methyl-2-oxopentanoate. Reaction R04426 then R01652.

## Further reactions
- L-Threonine => 2-Oxobutanoate. L-Threonine <=> 2-Oxobutanoate + Ammonia (R00996, EC 4.3.1.19). Catalysed by threonine dehydratase: ilvA (RSUY_28200).
- (R)-2-Methylmalate => 2-Methylmaleate. (R)-2-Methylmalate <=> 2-Methylmaleate + H2O (R03896, EC 4.2.1.35). Catalysed by 3-isopropylmalate/(R)-2-methylmalate dehydratase small subunit: leuD1.
- 2-Methylmaleate => D-erythro-3-Methylmalate. 2-Methylmaleate + H2O <=> D-erythro-3-Methylmalate (R03898, EC 4.2.1.35). Catalysed by 3-isopropylmalate/(R)-2-methylmalate dehydratase small subunit: leuD1.
- 3-Methyl-2-oxobutanoic acid <=> L-Valine. L-Valine + Pyruvate <=> 3-Methyl-2-oxobutanoic acid + L-Alanine (R01215, EC 2.6.1.66). Catalysed by alanine-synthesizing transaminase: alaA (RSUY_17640).
- L-Leucine <=> 4-Methyl-2-oxopentanoate. L-Leucine + 2-Oxoglutarate <=> 4-Methyl-2-oxopentanoate + L-Glutamate (R01090, EC 2.6.1.42). Catalysed by branched-chain amino acid aminotransferase: ilvE_1, ilvE_2.

Name of this pathway: Valine, leucine and isoleucine biosynthesis - Ralstonia solanacearum UY031
KEGG pathway rsy00290
Class: Metabolism > Amino acid metabolism

## Modules complete in this genome
- Valine/isoleucine biosynthesis, pyruvate => valine / 2-oxobutanoate => isoleucine (M00019)
- Isoleucine biosynthesis, threonine => 2-oxobutanoate => isoleucine (M00570)
- Leucine biosynthesis, 2-oxoisovalerate => 2-oxoisocaproate (M00432)
